One subsystem of AGORA2 Klebsiella pneumoniae VAKPC309, a genome-scale metabolic model of Klebsiella pneumoniae VAKPC309, version 2.01: 4 reactions and 9 genes.
Reactions are grouped by the subsystem they have in other AGORA2 strains.

- (R)-5-Diphosphomevalonate + ATP => ADP + CO2 + Isopentenyl diphosphate + phosphate in the cytoplasm. Diphosphomevalonate Decarboxylase, Cytosol, encoded by WP_002884329.1.
- Isopentenyl diphosphate <=> Dimethylallyl diphosphate in the cytoplasm. Isopentenyl-Diphosphate D-Isomerase (EC 5.3.3.2), encoded by WP_002916298.1 or HK50_RS08850.
- Farnesyl diphosphate <=> alpha-Farnesene + Diphosphate in the cytoplasm. (2E,6E)-farnesyl-diphosphate diphosphate-lyase(alpha-farnesene-forming), encoded by HK50_RS02125 or WP_002913342.1.
- ATP + (R)-mevalonate => (R)-5-phosphonatomevalonate(3-) + ADP + H+ in the cytoplasm. Mevalonate Kinase (ATP) Cytosol, encoded by WP_004151053.1 or WP_002890286.1 or HK50_RS15585 or WP_004151801.1.

Genes: WP_002884329.1, HK50_RS02125, WP_002913342.1, WP_002916298.1, HK50_RS08850, WP_004151053.1, WP_002890286.1, HK50_RS15585, WP_004151801.1

Subsystem: Squalene and cholesterol synthesis